One subsystem of AGORA2 Photobacterium damselae Phdp Wu 1, a genome-scale metabolic model of Photobacterium damselae Phdp Wu 1, version 2.01: 7 reactions and 12 genes.
Reactions are grouped by the subsystem they have in other AGORA2 strains.

1. glutamate racemase, EC 5.1.1.3
   D-Glutamate ⇌ L-glutamate  (cytoplasm)
   Genes: BST98_RS13890

2. Glutamine Synthetase, EC 6.3.1.2
   ATP + L-glutamate + Ammonium → ADP + L-glutamine + H+ + phosphate  (cytoplasm)
   Genes: BST98_RS14045

3. glutaminase, EC 1.4.1.13, 1.4.7.1, 3.5.1.2, 3.5.1.38, 4.3.3.6, 6.3.4.2, 6.3.5.2, 6.3.5.4, 6.3.5.5
   L-glutamine + H2O → L-glutamate + Ammonium  (cytoplasm)
   Genes: BST98_RS02245 or BST98_RS02875

4. Glutamate Decarboxylase, EC 4.1.1.15
   L-glutamate + H+ → 4-Aminobutanoate + CO2  (cytoplasm)
   Genes: BST98_RS02870 or BST98_RS08100

5. L-Glutamate:NADP+ oxidoreductase (transaminating), EC 1.4.1.13
   2 L-glutamate + NADP+ ⇌ 2-Oxoglutarate + L-glutamine + H+ + NADPH  (cytoplasm)
   Genes: (BST98_RS12300 or BST98_RS12290) and (BST98_RS17260 or BST98_RS12285 or BST98_RS12295)

6. 1-pyrroline-5-carboxylate dehydrogenase, EC 1.5.1.12
   1-Pyrroline-5-carboxylate + 2 H2O + NAD+ → L-glutamate + H+ + NADH  (cytoplasm)
   Genes: BST98_RS20220

7. 1-pyrroline-5-carboxylate dehydrogenase, EC 1.5.1.12
   L-Glutamate 5-semialdehyde + H2O + NAD+ → L-glutamate + 2 H+ + NADH  (cytoplasm)
   Genes: BST98_RS20220

Genes: BST98_RS14045, BST98_RS02870, BST98_RS08100, BST98_RS02245, BST98_RS02875, BST98_RS12300, BST98_RS12290, BST98_RS17260, BST98_RS12285, BST98_RS12295, BST98_RS13890, BST98_RS20220

Subsystem: Glutamate metabolism